One subsystem of BiGGr 562_60434, a genome-scale metabolic model of Escherichia coli (genome 562.60434): 8 reactions and 2 genes.
The model file names no subsystems; reactions are grouped by the subsystem or pathway that their identifiers have in BiGG, VMH, KEGG or MetaCyc, so a group may be only a fragment of its pathway.

1. NADPHX dehydratase
   ADP(3-) + (S)-NADPHX(4-) → adenosine 5'-monophosphate(2-) + hydron + NADPH(4-) + phosphate  (cytosol)
   Genes: OFBADNDM_03696

2. NADPH hydratase
   H2O + NADPH(4-) → (R)-NADPHX(4-)  (cytosol)
   Genes: OFBADNDM_00261

3. NADPHX epimerase
   (R)-NADPHX(4-) ⇌ (S)-NADPHX(4-)  (cytosol)
   Genes: OFBADNDM_03696

4. NADPH hydratase
   H2O + NADPH(4-) → (S)-NADPHX(4-)  (cytosol)
   Genes: OFBADNDM_00261

5. NADH hydratase
   H2O + NADH(2-) → (R)-NADHX(2-)  (cytosol)
   Genes: OFBADNDM_00261

6. NADHX epimerase
   (S)-NADHX(2-) ⇌ (R)-NADHX(2-)  (cytosol)
   Genes: OFBADNDM_03696

7. NADHX dehydratase
   ADP(3-) + (S)-NADHX(2-) → adenosine 5'-monophosphate(2-) + hydron + NADH(2-) + phosphate  (cytosol)
   Genes: OFBADNDM_03696

8. NADH hydratase
   H2O + NADH(2-) → (S)-NADHX(2-)  (cytosol)
   Genes: OFBADNDM_00261

Genes: OFBADNDM_03696, OFBADNDM_00261

Subsystem: Metabolite Repair